One subsystem of blankName (saracardoso/Metabolic_Models), a genome-scale metabolic model of Homo sapiens: 572 reactions and 55 genes (part 2 of 4).

144. efflux of 3-alpha-iso-pravastatin into bile
   ATP [cytosol] + H2O [cytosol] + 3-alpha-iso-pravastatin [cytosol] => ADP [cytosol] + H+ [cytosol] + Pi [cytosol] + 3-alpha-iso-pravastatin [extracellular]
   Genes: ABCC2 or ABCB11 or ABCG2
   Evidence: PMID 16714062, 17177112 Closed in the default model.

145. 3-alpha-iso-pravastatin exit into portal blood
   3-alpha-iso-pravastatin [cytosol] <=> 3-alpha-iso-pravastatin [extracellular]
   Evidence: PMID 11192473

146. isomerization of pravastatin to 6-epi-pravastatin in hepatocytes
   pravastatin => 6-epipravastatin  (cytosol)
   Evidence: PMID 9929499, 1680649, 11192473, 9804052 Closed in the default model.

147. efflux of 6-epipravastatin into bile
   ATP [cytosol] + H2O [cytosol] + 6-epipravastatin [cytosol] => ADP [cytosol] + H+ [cytosol] + Pi [cytosol] + 6-epipravastatin [extracellular]
   Genes: ABCC2 or ABCB11 or ABCG2
   Evidence: PMID 16714062, 17177112 Closed in the default model.

148. 6-epi-pravastatin exit into portal blood
   6-epipravastatin [cytosol] <=> 6-epipravastatin [extracellular]
   Evidence: PMID 11192473

149. pravastatin efflux into lumen for excretion into feces
   ATP [cytosol] + H2O [cytosol] + pravastatin [cytosol] => ADP [cytosol] + H+ [cytosol] + Pi [cytosol] + pravastatin [extracellular]
   Genes: ABCC2 or ABCG2
   Evidence: PMID 17177112 Closed in the default model.

150. uptake of pravastatin by enterocytes via proton coupled mechanism
   H+ [extracellular] + pravastatin [extracellular] => H+ [cytosol] + pravastatin [cytosol]
   Evidence: PMID 11192473, 1680649, 11192473 Closed in the default model.

151. pravastatin exit into portal blood
   pravastatin [cytosol] => pravastatin [extracellular]
   Evidence: PMID 11192473 Closed in the default model.

152. PVSitr
   pravastatin [cytosol] <=> pravastatin [endoplasmic reticulum]

153. conversion of pravastatin to 3-alpha-5-beta-dihydroxy pravastatin in entercoytes, EC 1.14.13.-
   H+ + 2 NADPH + 2 O2 + pravastatin => 2 H2O + 2 NADP+ + 3'-alpha,5'beta-dihydroxy-pravastatin / 3'-alpha5'beta6'beta-trihydroxy pravastatin  (endoplasmic reticulum)
   Genes: CYP3A4
   Evidence: PMID 9929499, 1680649, 9804052, 11192473 Closed in the default model.

154. 35DHPVSitr
   3'-alpha,5'beta-dihydroxy-pravastatin / 3'-alpha5'beta6'beta-trihydroxy pravastatin [endoplasmic reticulum] => 3'-alpha,5'beta-dihydroxy-pravastatin / 3'-alpha5'beta6'beta-trihydroxy pravastatin [cytosol] Closed in the default model.

155. 3-alpha-5-beta-dihydroxy pravastatin exit into portal blood
   3'-alpha,5'beta-dihydroxy-pravastatin / 3'-alpha5'beta6'beta-trihydroxy pravastatin [cytosol] <=> 3'-alpha,5'beta-dihydroxy-pravastatin / 3'-alpha5'beta6'beta-trihydroxy pravastatin [extracellular]
   Evidence: PMID 11192473

156. oxidation of pravastatin to 3-hydroxy pravastatin in hepatocytes, EC 1.14.13.-, 1.14.13.30
   H+ + NADPH + O2 + pravastatin => H2O + NADP+ + 3'-S-hydroxy-pravastatin  (endoplasmic reticulum)
   Genes: CYP3A4 or CYP4F2 or CYP4F3
   Evidence: PMID 9929499, 1680649, 9804052, 11192473 Closed in the default model.

157. 3HPVSitr
   3'-S-hydroxy-pravastatin [endoplasmic reticulum] => 3'-S-hydroxy-pravastatin [cytosol] Closed in the default model.

158. efflux of 3-S-hydroxy-pravastatin into bile
   ATP [cytosol] + H2O [cytosol] + 3'-S-hydroxy-pravastatin [cytosol] => ADP [cytosol] + H+ [cytosol] + Pi [cytosol] + 3'-S-hydroxy-pravastatin [extracellular]
   Genes: ABCC2 or ABCB11 or ABCG2
   Evidence: PMID 16714062, 17177112 Closed in the default model.

159. 3-hydroxy pravastatin exit into portal blood
   3'-S-hydroxy-pravastatin [cytosol] => 3'-S-hydroxy-pravastatin [extracellular]
   Evidence: PMID 11192473 Closed in the default model.

160. 3HPVSCOAhc
   ATP + CoA + 3'-S-hydroxy-pravastatin => AMP + PPi + 3'-S-hydroxy-pravastatin-CoA  (cytosol)

161. 3HPVSCOAitm
   3'-S-hydroxy-pravastatin-CoA [mitochondria] <=> 3'-S-hydroxy-pravastatin-CoA [cytosol]

162. 3HPVSCOAitx
   3'-S-hydroxy-pravastatin-CoA [cytosol] <=> 3'-S-hydroxy-pravastatin-CoA [peroxisome]

163. beta oxidation of 3-S-hydroxy-pravastatin-CoA to tetranor-CoA in hepatocytes, peroxisomes, EC 1.3.3.6, 4.2.1.17, 1.1.1.35, 2.3.1.16
   2 CoA + 2 H2O + 2 NAD+ + O2 + 3'-S-hydroxy-pravastatin-CoA => 2 acetyl-CoA + 2 H+ + 2 H2O2 + 2 NADH + 3'-S-hydroxy-pravastatin-tetranor-CoA  (peroxisome)
   Genes: ACAA1 or EHHADH or HSD17B4 or ACOX1
   Evidence: PMID 1680649

164. oxidation of pravastatin to desacyl pravastatin in hepatocytes, EC 1.14.13.-
   6 H+ + NADPH + 5 SAH + pravastatin => 2 H2O + NADP+ + 5 SAM + desacyl dehydro-pravastatin  (endoplasmic reticulum)
   Genes: CYP3A4
   Evidence: PMID 9929499, 1680649, 9804052, 11192474

165. DSPVSitr
   desacyl dehydro-pravastatin [endoplasmic reticulum] <=> desacyl dehydro-pravastatin [cytosol]

166. efflux of desacyl dehydro-pravastatin into bile
   ATP [cytosol] + H2O [cytosol] + desacyl dehydro-pravastatin [cytosol] => ADP [cytosol] + H+ [cytosol] + Pi [cytosol] + desacyl dehydro-pravastatin [extracellular]
   Genes: ABCC2 or ABCB11 or ABCG2
   Evidence: PMID 16714062, 17177112 Closed in the default model.

167. exit of desacyl dehydro-pravastatin into hepatic vein
   desacyl dehydro-pravastatin [cytosol] <=> desacyl dehydro-pravastatin [extracellular]
   Evidence: PMID 1680649, 11192473, 9804052, 16714062, 18563955

168. glucuronidation of pravastatin in hepatocytes
   UDP-glucuronate + pravastatin => H+ + UDP + pravastatin glucuronide  (endoplasmic reticulum)
   Evidence: PMID 1680649, 11950779 Closed in the default model.

169. PVSGLUCitr
   pravastatin glucuronide [endoplasmic reticulum] => pravastatin glucuronide [cytosol] Closed in the default model.

170. efflux of pravastatin glucuronide into bile
   ATP [cytosol] + H2O [cytosol] + pravastatin glucuronide [cytosol] => ADP [cytosol] + H+ [cytosol] + Pi [cytosol] + pravastatin glucuronide [extracellular]
   Genes: ABCC2 or ABCB11 or ABCG2
   Evidence: PMID 16714062, 17177112 Closed in the default model.

171. exit of pravastatin glucuronide into hepatic vein
   pravastatin glucuronide [cytosol] => pravastatin glucuronide [extracellular]
   Evidence: PMID 1680649, 11192473, 9804052, 16714062, 18563955 Closed in the default model.

172. formation of triol metabolite of pravastatin in hepatocytes, EC 1.14.13.-
   2 H+ + 2 NADPH + 2 O2 + pravastatin => H2O2 + 2 NADP+ + triol metabolite of pravastatin  (endoplasmic reticulum)
   Genes: CYP3A4
   Evidence: PMID 9929499, 1680649, 9804052, 11192474 Closed in the default model.

173. oxidation of triol metabolite to 3-keto-5,6,-dihydroxy-pravastatin in hepatocytes, EC 1.14.13.-
   H+ + NADPH + O2 + triol metabolite of pravastatin => 2 H2O + NADP+ + 3-keto-5,6,-dihydroxy-pravastatin  (endoplasmic reticulum)
   Genes: CYP3A4
   Evidence: PMID 9929499, 1680649, 9804052, 11192474 Closed in the default model.

174. 56DHPVSitr
   3-keto-5,6,-dihydroxy-pravastatin [endoplasmic reticulum] => 3-keto-5,6,-dihydroxy-pravastatin [cytosol] Closed in the default model.

175. efflux of 3-keto-5,6,-dihydroxy-pravastatin into bile
   ATP [cytosol] + H2O [cytosol] + 3-keto-5,6,-dihydroxy-pravastatin [cytosol] => ADP [cytosol] + H+ [cytosol] + Pi [cytosol] + 3-keto-5,6,-dihydroxy-pravastatin [extracellular]
   Genes: ABCC2 or ABCB11 or ABCG2
   Evidence: PMID 16714062, 17177112 Closed in the default model.

176. exit of 3-keto-5,6,-dihydroxy-pravastatin into hepatic vein
   3-keto-5,6,-dihydroxy-pravastatin [cytosol] => 3-keto-5,6,-dihydroxy-pravastatin [extracellular]
   Evidence: PMID 1680649, 11192473, 9804052, 16714062, 18563955 Closed in the default model.

177. TRIPVSitr
   triol metabolite of pravastatin [endoplasmic reticulum] => triol metabolite of pravastatin [cytosol] Closed in the default model.

178. efflux of triol metabolite of pravastatin into bile
   ATP [cytosol] + H2O [cytosol] + triol metabolite of pravastatin [cytosol] => ADP [cytosol] + H+ [cytosol] + Pi [cytosol] + triol metabolite of pravastatin [extracellular]
   Genes: ABCC2 or ABCB11 or ABCG2
   Evidence: PMID 16714062, 17177112 Closed in the default model.

179. exit of triol metabolite of pravastatin into hepatic vein
   triol metabolite of pravastatin [cytosol] => triol metabolite of pravastatin [extracellular]
   Evidence: PMID 1680649, 11192473, 9804052, 16714062, 18563955 Closed in the default model.

180. efflux of pitavastatin by BCRP from the enterocytes into lumen
   ATP [cytosol] + H2O [cytosol] + pitavastatin [cytosol] => ADP [cytosol] + H+ [cytosol] + Pi [cytosol] + pitavastatin [extracellular]
   Genes: ABCG2 Closed in the default model.

181. efflux of pitavastatin from enterocytes into portal blood
   pitavastatin [cytosol] => pitavastatin [extracellular]
   Evidence: PMID 17721009, 17657716, 17086094 Closed in the default model.

182. PTVSTitr
   pitavastatin [cytosol] <=> pitavastatin [endoplasmic reticulum]

183. glucuronidation of pitavastatin in hepatocytes, EC 2.4.1.17
   2 UDP-glucuronate + pitavastatin => 2 UDP + pitavastatin-glucuronide  (endoplasmic reticulum)
   Genes: UGT1A6 or UGT2B7 or UGT1A1 or UGT1A3 or UGT1A4
   Evidence: PMID 12519692, 15801541, 11950779 Closed in the default model.

184. spontaneous conversion of glucuronide to lactone form of pitavastatin in hepatocytes
   pitavastatin-glucuronide => 2 glucuronate + pitavastatin-lactone  (endoplasmic reticulum)
   Evidence: PMID 12519692, 15801541, 11950779 Closed in the default model.

185. hydrolysis of latone to free acid form of pitavastatin in hepatocytes, EC 3.1.1.2
   2 H2O + pitavastatin-lactone => 2 H+ + pitavastatin  (endoplasmic reticulum)
   Genes: PON3
   Evidence: PMID 12519692, 15801541, 11950779

186. oxidation of pitavastatin to pitavastatin-M13 in hepatocytes, EC 1.14.13.-, 1.14.14.1
   H+ + NADPH + 2 O2 + pitavastatin => H2O2 + NADP+ + pitavastatin-M13  (endoplasmic reticulum)
   Genes: CYP2C9 or CYP2C8
   Evidence: PMID 12519692, 10077432 Closed in the default model.

187. PTVSTM13itr
   pitavastatin-M13 [endoplasmic reticulum] => pitavastatin-M13 [cytosol] Closed in the default model.

188. PTVSTM13te
   pitavastatin-M13 [cytosol] => pitavastatin-M13 [extracellular] Closed in the default model.

189. oxidation of pitavastatin to pitavastatin-M3 in hepatocytes, EC 1.14.13.-
   O2 + pitavastatin => 2 H2O + pitavastatin-M3  (endoplasmic reticulum)
   Genes: CYP3A4
   Evidence: PMID 12519692, 10077432 Closed in the default model.

190. PTVSTLACitr
   pitavastatin-lactone [endoplasmic reticulum] <=> pitavastatin-lactone [cytosol]

191. exit of pravastatin-lactone into hepatic vein
   pitavastatin-lactone [cytosol] <=> pitavastatin-lactone [extracellular]
   Evidence: PMID 12519692, 22356292

192. efflux of fluvastatin into bile for excretion into faeces
   ATP [cytosol] + H2O [cytosol] + fluvastatin [cytosol] => ADP [cytosol] + H+ [cytosol] + Pi [cytosol] + fluvastatin [extracellular] Closed in the default model.

193. efflux of fluvastatin from enterocytes into portal blood
   fluvastatin [cytosol] => fluvastatin [extracellular]
   Evidence: PMID 11368292 Closed in the default model.

194. threo isomer formation of fluvastatin
   fluvastatin => threo-isomer of fluvastain  (cytosol)
   Evidence: PMID 8104114 Closed in the default model.

195. exit of threo-isomer of fluvastain into hepatic vein for excretion in urine
   threo-isomer of fluvastain [cytosol] => threo-isomer of fluvastain [extracellular]
   Evidence: PMID 8104114, 11368292 Closed in the default model.

196. FVSitx
   fluvastatin [cytosol] <=> fluvastatin [peroxisome]

197. formation of deoxy-fluvastatin-dinor, EC 1.3.3.6, 4.2.1.17, 1.1.1.35, 2.3.1.16
   CoA + H2O + NAD+ + fluvastatin => acetyl-CoA + H+ + H2O2 + NADH + deoxy-fluvastatin-dinor  (peroxisome)
   Genes: ACAA1 or EHHADH or HSD17B4 or ACOX1
   Evidence: PMID 9804052, 8104114

198. DEOXFVSitx
   deoxy-fluvastatin-dinor [cytosol] <=> deoxy-fluvastatin-dinor [peroxisome]

199. FVSCOAhc
   ATP + CoA + fluvastatin => AMP + PPi + fluvastatin-CoA form  (cytosol) Closed in the default model.

200. FVSCOAitx
   fluvastatin-CoA form [cytosol] => fluvastatin-CoA form [peroxisome] Closed in the default model.

201. beta oxidation (4 cycles) & CYP oxidation of fluvastatin-CoA to des-isoproylpropionic-acid-fluvastatin-CoA in hepatocytes, EC 1.3.3.6, 4.2.1.17, 1.1.1.35, 2.3.1.16, 1.14.13.-
   4 CoA + 2 H2O + 4 NAD+ + NADPH + 2 O2 + fluvastatin-CoA form => 4 acetyl-CoA + 3 H+ + 2 H2O2 + 4 NADH + NADP+ + des-isoproylpropionic-acid-fluvastatin-CoA  (peroxisome)
   Genes: ACAA1 or EHHADH or HSD17B4 or CYP2C9 or ACOX1
   Evidence: PMID 9804052, 8104114 Closed in the default model.

202. PROFVSCOAitx
   des-isoproylpropionic-acid-fluvastatin-CoA [peroxisome] => des-isoproylpropionic-acid-fluvastatin-CoA [cytosol] Closed in the default model.

203. thioesterase/ hydrolase for release of des-isoproylpropionic-acid-fluvastatin in hepatocytes
   H2O + 2 SAM + des-isoproylpropionic-acid-fluvastatin-CoA => CoA + 2 H+ + 2 SAH + des-isoproylpropionic-acid-fluvastatin  (cytosol)
   Evidence: PMID 9804052, 8104114 Closed in the default model.

204. exit of des-isoproylpropionic-acid-fluvastatin into hepatic vein
   des-isoproylpropionic-acid-fluvastatin [cytosol] => des-isoproylpropionic-acid-fluvastatin [extracellular]
   Evidence: PMID 8104114, 11368292 Closed in the default model.

205. FVSitr
   fluvastatin [cytosol] => fluvastatin [endoplasmic reticulum] Closed in the default model.

206. oxidation of fluvastatin to 5-hydroxy-fluvastatin in hepatocytes, EC 1.14.13.-, 1.14.14.1
   H+ + NADPH + O2 + fluvastatin => H2O + NADP+ + 5-hydroxy-fluvastatin  (endoplasmic reticulum)
   Genes: CYP2D6 or CYP2C9 or CYP2C8 or CYP3A4
   Evidence: PMID 10064574, 11368292, 8104114, 9804052 Closed in the default model.

207. glucuronidation of 5-hydroxy-fluvastatin
   UDP-glucuronate + 5-hydroxy-fluvastatin => H+ + UDP + 5-hydroxy-fluvastatin-glucuronide  (endoplasmic reticulum)
   Evidence: PMID 8104114 Closed in the default model.

208. glucuronidation of 6-hydroxy-fluvastatin
   UDP-glucuronate + 5-hydroxy-fluvastatin => H+ + UDP + 6-hydroxy-fluvastatin-glucuronide  (endoplasmic reticulum)
   Evidence: PMID 8104114 Closed in the default model.

209. 5OHFVSitr
   5-hydroxy-fluvastatin [endoplasmic reticulum] => 5-hydroxy-fluvastatin [cytosol] Closed in the default model.

210. efflux of 5-hydroxy-fluvastatin into bile for excretion into faeces
   ATP [cytosol] + H2O [cytosol] + 5-hydroxy-fluvastatin [cytosol] => ADP [cytosol] + H+ [cytosol] + Pi [cytosol] + 5-hydroxy-fluvastatin [extracellular] Closed in the default model.

211. oxidation of fluvastatin to 6-hydroxy-fluvastatin in hepatocytes, EC 1.14.13.-
   H+ + NADPH + O2 + fluvastatin => H2O + NADP+ + 6-hydroxy-fluvastatin  (endoplasmic reticulum)
   Genes: CYP2C9
   Evidence: PMID 10064574, 11368292, 8104114, 9804052 Closed in the default model.

212. oxidation of fluvastatin to N-desisopropyl-fluvastatin in hepatocytes, EC 1.14.13.-
   4 H+ + NADPH + O2 + 3 SAH + fluvastatin => H2O2 + NADP+ + 3 SAM + N-desisopropyl-fluvastatin  (endoplasmic reticulum)
   Genes: CYP2C9
   Evidence: PMID 10064574, 11368292, 8104114, 9804052 Closed in the default model.

213. glucuronidation of fluvastatin
   UDP-glucuronate + fluvastatin => H+ + UDP + fluvstatin-glucuronide  (endoplasmic reticulum)
   Evidence: PMID 15801541, 11950779, 8104114 Closed in the default model.

214. spontaneous conversion of glucuronide to trans-lactone-fluvastatin in hepatocytes
   fluvstatin-glucuronide => glucuronate + trans-lactone-fluvastatin  (endoplasmic reticulum)
   Evidence: PMID 15801541, 11950779, 8104114 Closed in the default model.

215. hydrolysis of lactone to fluvastatin in hepatocytes
   H2O + trans-lactone-fluvastatin => fluvastatin  (endoplasmic reticulum)
   Evidence: PMID 15801541, 11950779, 8104114 Closed in the default model.

216. TLACFVSitr
   trans-lactone-fluvastatin [endoplasmic reticulum] => trans-lactone-fluvastatin [cytosol] Closed in the default model.

217. exit of trans-lactone-fluvastatin into hepatic vein for excretion in urine
   trans-lactone-fluvastatin [cytosol] => trans-lactone-fluvastatin [extracellular]
   Evidence: PMID 8104114, 11368292 Closed in the default model.

218. conversion of lactone to acid form of atorvastatin in hepatocytes, EC 3.1.1.2
   H2O + atorvastatin-lactone => H+ + atorvastatin-acid  (cytosol)
   Genes: PON3
   Evidence: PMID 11038166, 14531725, 11950779

219. uptake of atorvastatin by enterocytes by MCT1
   H+ [extracellular] + atorvastatin-acid [extracellular] <=> H+ [cytosol] + atorvastatin-acid [cytosol]
   Genes: SLC16A1
   Evidence: PMID 10751037, 14695265, 9639576

220. efflux of atorvastatin acid by P-gp from the enterocytes into lumen, EC 3.6.3.44
   ATP [cytosol] + H2O [cytosol] + atorvastatin-acid [cytosol] => ADP [cytosol] + H+ [cytosol] + Pi [cytosol] + atorvastatin-acid [extracellular]
   Genes: ABCB1
   Evidence: PMID 10751037, 15616150

221. passive diffusion of atorvastatin into enterocytes
   atorvastatin-acid [extracellular] => atorvastatin-acid [cytosol]
   Evidence: PMID 21710988, 14531725 Closed in the default model.

222. lactonization of atorvastatin in hepatocytes
   ATP + atorvastatin-acid => AMP + PPi + atorvastatin-lactone  (cytosol)
   Evidence: PMID 11038166, 14531725, 11950779 Closed in the default model.

223. efflux of atorvastatin lactone by P-gp from the enterocytes into lumen, EC 3.6.3.44
   ATP [cytosol] + H2O [cytosol] + atorvastatin-lactone [cytosol] => ADP [cytosol] + H+ [cytosol] + Pi [cytosol] + atorvastatin-lactone [extracellular]
   Genes: ABCB1
   Evidence: PMID 15616150

224. passive diffusion of atorvastatin lactone into hepatocytes
   atorvastatin-lactone [extracellular] => atorvastatin-lactone [cytosol]
   Evidence: PMID 21710988, 14531725 Closed in the default model.

225. ATVLACitr
   atorvastatin-lactone [cytosol] <=> atorvastatin-lactone [endoplasmic reticulum]

226. oxidation of atorvastatin lactone to 2-hydroxy-atorvastatin-lactone in hepatocytes, EC 1.14.13.-, 1.14.14.1
   H+ + NADPH + O2 + atorvastatin-lactone => H2O + NADP+ + 2-hydroxy-atorvastatin-lactone / ortho-hydroxy-atorvastatin lactone  (endoplasmic reticulum)
   Genes: CYP3A5 or CYP3A4
   Evidence: PMID 14531725, 9804052, 12036392, 15998357, 16388406, 18720283

227. glucuronidation of 2-hydroxy-atorvastatin-lactone in hepatocytes, EC 2.4.1.17
   UDP-glucuronate + 2-hydroxy-atorvastatin-lactone / ortho-hydroxy-atorvastatin lactone => H+ + UDP + 2-hydroxy-atorvastatin-lactone-glucuronide  (endoplasmic reticulum)
   Genes: UGT1A3 or UGT1A4
   Evidence: PMID 17470524, 16258024

228. 2HATVLACGLUCitr
   2-hydroxy-atorvastatin-lactone-glucuronide [endoplasmic reticulum] <=> 2-hydroxy-atorvastatin-lactone-glucuronide [cytosol]

229. efflux of 2-hydroxy-atorvastatin-lactone-glucuronide into bile
   ATP [cytosol] + H2O [cytosol] + 2-hydroxy-atorvastatin-lactone-glucuronide [cytosol] => ADP [cytosol] + H+ [cytosol] + Pi [cytosol] + 2-hydroxy-atorvastatin-lactone-glucuronide [extracellular]
   Genes: ABCC2 or ABCB1
   Evidence: PMID 17470524, 16258024

230. oxidation of atorvastatin lactone to 4-hydroxy-atorvastatin-lactone in hepatocytes, EC 1.14.13.-, 1.14.14.1
   H+ + NADPH + O2 + atorvastatin-lactone => H2O + NADP+ + 4-hydroxy-atorvastatin-lactone / para-hydroxy-atorvastatin lactone  (endoplasmic reticulum)
   Genes: CYP3A5 or CYP3A4
   Evidence: PMID 14531725, 9804052, 12036392, 15998357, 16388406, 18720283

231. 4HATVLACitr
   4-hydroxy-atorvastatin-lactone / para-hydroxy-atorvastatin lactone [endoplasmic reticulum] <=> 4-hydroxy-atorvastatin-lactone / para-hydroxy-atorvastatin lactone [cytosol]

232. conversion of 4-hydroxy-atorvastatin-lactone to its acid form in hepatocytes, EC 3.1.1.2
   H2O + 4-hydroxy-atorvastatin-lactone / para-hydroxy-atorvastatin lactone => H+ + 4-hydroxy-atorvastatin-acid / para-hydroxy-atorvastatin acid  (cytosol)
   Genes: PON3
   Evidence: PMID 11038166, 14531725, 11950779

233. efflux of 4-hydroxy-atorvastatin-acid into bile
   ATP [cytosol] + H2O [cytosol] + 4-hydroxy-atorvastatin-acid / para-hydroxy-atorvastatin acid [cytosol] => ADP [cytosol] + H+ [cytosol] + Pi [cytosol] + 4-hydroxy-atorvastatin-acid / para-hydroxy-atorvastatin acid [extracellular]
   Genes: ABCC2 or ABCB1
   Evidence: PMID 17470524, 16258024 Closed in the default model.

234. efflux of 4-hydroxy-atorvastatin-acid into portal blood
   4-hydroxy-atorvastatin-acid / para-hydroxy-atorvastatin acid [cytosol] => 4-hydroxy-atorvastatin-acid / para-hydroxy-atorvastatin acid [extracellular]
   Evidence: PMID 14531725, 9804052, 12036392, 18720283 Closed in the default model.

235. conversion of 4-hydroxy-atorvastatin-lactone to its acid form in hepatocytes
   ATP + 4-hydroxy-atorvastatin-acid / para-hydroxy-atorvastatin acid => AMP + PPi + 4-hydroxy-atorvastatin-lactone / para-hydroxy-atorvastatin lactone  (cytosol)
   Evidence: PMID 11038166, 14531725, 11950779 Closed in the default model.

236. efflux of 4-hydroxy-atorvastatin-lactone into bile
   ATP [cytosol] + H2O [cytosol] + 4-hydroxy-atorvastatin-lactone / para-hydroxy-atorvastatin lactone [cytosol] => ADP [cytosol] + H+ [cytosol] + Pi [cytosol] + 4-hydroxy-atorvastatin-lactone / para-hydroxy-atorvastatin lactone [extracellular]
   Genes: ABCC2 or ABCB1
   Evidence: PMID 17470524, 16258024 Closed in the default model.

237. efflux of 4-hydroxy-atorvastatin-lactone into portal blood
   4-hydroxy-atorvastatin-lactone / para-hydroxy-atorvastatin lactone [cytosol] <=> 4-hydroxy-atorvastatin-lactone / para-hydroxy-atorvastatin lactone [extracellular]
   Evidence: PMID 14531725, 9804052, 12036392, 18720283

238. glucuronidation of atorvastatin lactone to atorvastain lactone ether glucuronide (G3) in hepatocytes, EC 2.4.1.17
   UDP-glucuronate + atorvastatin-lactone => H+ + UDP + atorvastatin-lactone-ether-glucuronide / G3  (endoplasmic reticulum)
   Genes: UGT2B7 or UGT1A1 or UGT1A8 or UGT1A3 or UGT1A4
   Evidence: PMID 17470524 Closed in the default model.

239. spontaneous conversion of atorvastain lactone ether glucuronide (G3) to atorvastatin-lactone in hepatocytes
   H2O + atorvastatin-lactone-ether-glucuronide / G3 => glucuronate + atorvastatin-lactone  (endoplasmic reticulum)
   Evidence: PMID 17470524 Closed in the default model.

240. ATVACIDitr
   atorvastatin-acid [cytosol] => atorvastatin-acid [endoplasmic reticulum] Closed in the default model.

241. oxidation of atorvastatin acid to 2-hydroxy-atorvastatin-acid in hepatocytes, EC 1.14.13.-, 1.14.14.1
   H+ + NADPH + O2 + atorvastatin-acid => H2O + NADP+ + 2-hydroxy-atorvastatin-acid / ortho-hydroxy-atorvastatin acid  (endoplasmic reticulum)
   Genes: CYP3A5 or CYP2C8 or CYP3A4
   Evidence: PMID 14531725, 9804052, 12036392, 15998357, 16388406, 18720283 Closed in the default model.

242. glucuronidation of 2-hydroxy-atorvastatin-acid in hepatocytes, EC 2.4.1.17
   UDP-glucuronate + 2-hydroxy-atorvastatin-acid / ortho-hydroxy-atorvastatin acid => UDP + 2-hydroxy-atorvastatin-acyl-glucuronide  (endoplasmic reticulum)
   Genes: UGT1A3 or UGT1A4
   Evidence: PMID 17470524, 16258024 Closed in the default model.

243. 2HATVACIDGLUCitr
   2-hydroxy-atorvastatin-acyl-glucuronide [endoplasmic reticulum] => 2-hydroxy-atorvastatin-acyl-glucuronide [cytosol] Closed in the default model.

244. efflux of 2-hydroxy-atorvastatin-acyl-glucuronide into bile
   ATP [cytosol] + H2O [cytosol] + 2-hydroxy-atorvastatin-acyl-glucuronide [cytosol] => ADP [cytosol] + H+ [cytosol] + Pi [cytosol] + 2-hydroxy-atorvastatin-acyl-glucuronide [extracellular]
   Genes: ABCC2 or ABCB1
   Evidence: PMID 17470524, 16258024 Closed in the default model.

245. 2HATVACIDitr
   2-hydroxy-atorvastatin-acid / ortho-hydroxy-atorvastatin acid [endoplasmic reticulum] => 2-hydroxy-atorvastatin-acid / ortho-hydroxy-atorvastatin acid [cytosol] Closed in the default model.

246. conversion of 2-hydroxy-atorvastatin-acid to its lactone form in hepatocytes
   ATP + 2-hydroxy-atorvastatin-acid / ortho-hydroxy-atorvastatin acid => AMP + PPi + 2-hydroxy-atorvastatin-lactone / ortho-hydroxy-atorvastatin lactone  (cytosol)
   Evidence: PMID 11038166, 14531725, 11950779 Closed in the default model.

247. conversion of 2-hydroxy-atorvastatin-lactone to its acid form in hepatocytes, EC 3.1.1.2
   H2O + 2-hydroxy-atorvastatin-lactone / ortho-hydroxy-atorvastatin lactone => H+ + 2-hydroxy-atorvastatin-acid / ortho-hydroxy-atorvastatin acid  (cytosol)
   Genes: PON3
   Evidence: PMID 11038166, 14531725, 11950779

248. efflux of 2-hydroxy-atorvastatin-acid into bile
   ATP [cytosol] + H2O [cytosol] + 2-hydroxy-atorvastatin-acid / ortho-hydroxy-atorvastatin acid [cytosol] => ADP [cytosol] + H+ [cytosol] + Pi [cytosol] + 2-hydroxy-atorvastatin-acid / ortho-hydroxy-atorvastatin acid [extracellular]
   Genes: ABCC2 or ABCB1
   Evidence: PMID 17470524, 16258024 Closed in the default model.

249. efflux of 2-hydroxy-atorvastatin-acid into portal blood
   2-hydroxy-atorvastatin-acid / ortho-hydroxy-atorvastatin acid [cytosol] => 2-hydroxy-atorvastatin-acid / ortho-hydroxy-atorvastatin acid [extracellular]
   Evidence: PMID 14531725, 9804052, 12036392, 18720283 Closed in the default model.

250. efflux of 2-hydroxy-atorvastatin-lactone into bile
   ATP [cytosol] + H2O [cytosol] + 2-hydroxy-atorvastatin-lactone / ortho-hydroxy-atorvastatin lactone [cytosol] => ADP [cytosol] + H+ [cytosol] + Pi [cytosol] + 2-hydroxy-atorvastatin-lactone / ortho-hydroxy-atorvastatin lactone [extracellular]
   Genes: ABCC2 or ABCB1
   Evidence: PMID 17470524, 16258024 Closed in the default model.

251. efflux of 2-hydroxy-atorvastatin-lactone into portal blood
   2-hydroxy-atorvastatin-lactone / ortho-hydroxy-atorvastatin lactone [cytosol] => 2-hydroxy-atorvastatin-lactone / ortho-hydroxy-atorvastatin lactone [extracellular]
   Evidence: PMID 14531725, 9804052, 12036392, 18720283 Closed in the default model.

252. oxidation of atorvastatin acid to 4-hydroxy-atorvastatin-acid in hepatocytes, EC 1.14.13.-, 1.14.14.1
   H+ + NADPH + O2 + atorvastatin-acid => H2O + NADP+ + 4-hydroxy-atorvastatin-acid / para-hydroxy-atorvastatin acid  (endoplasmic reticulum)
   Genes: CYP3A5 or CYP2C8 or CYP3A4
   Evidence: PMID 14531725, 9804052, 12036392, 15998357, 16388406, 18720283 Closed in the default model.

253. 4HATVACIDitr
   4-hydroxy-atorvastatin-acid / para-hydroxy-atorvastatin acid [endoplasmic reticulum] => 4-hydroxy-atorvastatin-acid / para-hydroxy-atorvastatin acid [cytosol] Closed in the default model.

254. glucuronidation of atorvastatin to atorvastatin acyl glucuronide (G2) in hepatocytes, EC 2.4.1.17
   UDP-glucuronate + atorvastatin-acid => UDP + atorvastatin-acyl-glucuronide / G2  (endoplasmic reticulum)
   Genes: UGT2B7 or UGT1A1 or UGT1A8 or UGT1A3 or UGT1A4
   Evidence: PMID 17470524 Closed in the default model.

255. spontaneous conversion of glucuronide (G2) to lactone form of atorvastatin
   atorvastatin-acyl-glucuronide / G2 => glucuronate + atorvastatin-lactone  (endoplasmic reticulum)
   Evidence: PMID 17470524 Closed in the default model.

256. glucuronidation of atorvastatin to atorvastatin ether glucuronide (G1) in hepatocytes, EC 2.4.1.17
   2 UDP-glucuronate + atorvastatin-acid => 2 H+ + 2 UDP + atorvastatin-ether-glucuronide -G1  (endoplasmic reticulum)
   Genes: UGT1A9 or UGT1A3 or UGT1A4
   Evidence: PMID 17470524 Closed in the default model.

257. spontaneous conversion of atorvastatin ether glucuronide (G1) to atorvastatin-acid
   2 H2O + atorvastatin-ether-glucuronide -G1 => 2 glucuronate + atorvastatin-acid  (endoplasmic reticulum)
   Evidence: PMID 17470524 Closed in the default model.

258. exit of rosuvastatin into hepatic vein
   rosuvastatin [cytosol] => rosuvastatin [extracellular]
   Evidence: PMID 11256847, 14693307 Closed in the default model.

259. RSVitr
   rosuvastatin [cytosol] <=> rosuvastatin [endoplasmic reticulum]

260. demethylation of rosuvastatin in hepatocytes, EC 1.14.13.-
   H+ + NADPH + O2 + 2 SAH + rosuvastatin => H2O2 + NADP+ + 2 SAM + N-desmethyl-rosuvastatin  (endoplasmic reticulum)
   Genes: CYP2C9 or CYP2C19
   Evidence: PMID 14693307, 11256847, 22108655 Closed in the default model.

261. glucuronidation of rosuvastatin in hepatocytes
   2 UDP-glucuronate + rosuvastatin => 2 UDP + rosuvastatin-glucuronide  (endoplasmic reticulum)
   Evidence: PMID 14693307, 11256847, 22108655

262. spontaneous conversion to rosuvastatin-5S-lactone in hepatocytes
   rosuvastatin-glucuronide => 2 glucuronate + rosuvastatin-5S-lactone  (endoplasmic reticulum)
   Evidence: PMID 14693307, 11256847, 22108655, 11950779, 15801541

263. RSVLACitr
   rosuvastatin-5S-lactone [cytosol] <=> rosuvastatin-5S-lactone [endoplasmic reticulum]

264. beta-glucuronidase of rosuvastatin-glucuronide in hepatocytes
   2 H2O + rosuvastatin-glucuronide => 2 glucuronate + 2 H+ + rosuvastatin  (endoplasmic reticulum)
   Evidence: PMID 14693307, 11256847, 22108655, 11950779, 15801541 Closed in the default model.

265. efflux of thiomethyl-sulphoxide-acetaminophen-glucuronide into hepatic vein
   ATP [cytosol] + H2O [cytosol] + thiomethyl-sulphoxide-acetaminophen-glucuronide [cytosol] => ADP [cytosol] + H+ [cytosol] + Pi [cytosol] + thiomethyl-sulphoxide-acetaminophen-glucuronide [extracellular]
   Evidence: PMID 1026559, 11215692 Closed in the default model.

266. 3ISPVSitr
   3-alpha-iso-pravastatin [endoplasmic reticulum] => 3-alpha-iso-pravastatin [cytosol] Closed in the default model.

267. 3OHACMPitr
   3-hydroxy-acetaminophen [cytosol] <=> 3-hydroxy-acetaminophen [endoplasmic reticulum]

268. 5OHFVSGLUitr
   5-hydroxy-fluvastatin-glucuronide [cytosol] => 5-hydroxy-fluvastatin-glucuronide [endoplasmic reticulum] Closed in the default model.

269. 6CSMVitr
   6'-beta-carboxy-simvastatin-lactone form [cytosol] <=> 6'-beta-carboxy-simvastatin-lactone form [endoplasmic reticulum]

270. 6HMSMVitr
   6'-beta-hydroxy-methyl-simvastatin-lactone form [cytosol] <=> 6'-beta-hydroxy-methyl-simvastatin-lactone form [endoplasmic reticulum]

271. 6OHFVSitr
   6-hydroxy-fluvastatin [cytosol] => 6-hydroxy-fluvastatin [endoplasmic reticulum] Closed in the default model.

272. 6OHFVSGLUitr
   6-hydroxy-fluvastatin-glucuronide [cytosol] => 6-hydroxy-fluvastatin-glucuronide [endoplasmic reticulum] Closed in the default model.

273. AM1ACCSitr
   AM1Ac (cyclosporine) [cytosol] => AM1Ac (cyclosporine) [endoplasmic reticulum] Closed in the default model.

274. AM1CGLCitr
   AM1c-glucuronide (cyclosporine) [cytosol] => AM1c-glucuronide (cyclosporine) [endoplasmic reticulum] Closed in the default model.

275. CARIBUPGLU_Sitr
   S-carboxy ibuprofen glucuronide [cytosol] => S-carboxy ibuprofen glucuronide [endoplasmic reticulum] Closed in the default model.

276. CRVSM31itr
   cerivastatin-M31 [cytosol] => cerivastatin-M31 [endoplasmic reticulum] Closed in the default model.

277. DESFVSitr
   N-desisopropyl-fluvastatin [cytosol] => N-desisopropyl-fluvastatin [endoplasmic reticulum] Closed in the default model.

278. EPOXTACitr
   31-O-Desmethyl,19-Hydroxy,37, 39-Epoxy-tacrolimus [cytosol] => 31-O-Desmethyl,19-Hydroxy,37, 39-Epoxy-tacrolimus [endoplasmic reticulum] Closed in the default model.

279. FVSTETitr
   des-isopropyl-dihydro-fluvastatin-tetranor [cytosol] => des-isopropyl-dihydro-fluvastatin-tetranor [endoplasmic reticulum] Closed in the default model.

280. glucuronidation of des-isopropyl-dihydro-fluvastatin-tetranor
   UDP-glucuronate + des-isopropyl-dihydro-fluvastatin-tetranor => H+ + UDP + des-isopropyl-dihydro-fluvastatin-tetranor-glucuronide  (endoplasmic reticulum)
   Evidence: PMID 8104114 Closed in the default model.

281. FVSTETGLUitr
   des-isopropyl-dihydro-fluvastatin-tetranor-glucuronide [cytosol] => des-isopropyl-dihydro-fluvastatin-tetranor-glucuronide [endoplasmic reticulum] Closed in the default model.

282. GLC3MEACPitr
   glucuronide-conjugate of 3-methoxy-acetaminophen [cytosol] => glucuronide-conjugate of 3-methoxy-acetaminophen [endoplasmic reticulum] Closed in the default model.

Subsystem: Drug metabolism